AGORA2 Escherichia coli P0301904 3: Transport, periplasmatic (part 5 of 6)
Organism: Escherichia coli P0301904 3
1141 reactions.

reaction | equation | compartment | EC | gene rule | PMID
MNLtex: D-Mannitol diffusion extracellular to periplasm | D-Mannitol [extracellular space] <=> D-Mannitol [periplasm] | several | - | - | -
MNLptspp: mannitol transport via PEP:Pyr PTS, periplasmatic | D-Mannitol [periplasm] + Phosphoenolpyruvate [cytosol] => D-Mannitol 1-phosphate [cytosol] + Pyruvate [cytosol] | several | - | - | -
MOPStex: 3-(n-Morpholino)Propanesulfonic Acid diffusion extracellular to periplasm | 3-(n-Morpholino)Propanesulfonic Acid [extracellular space] <=> 3-(n-Morpholino)Propanesulfonic Acid [periplasm] | several | - | - | -
MOPSabcpp: MOPS transport via ABC system, periplasmatic | ATP [cytosol] + H2O [cytosol] + 3-(n-Morpholino)Propanesulfonic Acid [periplasm] => ADP [cytosol] + H+ [cytosol] + 3-(n-Morpholino)Propanesulfonic Acid [cytosol] + phosphate [cytosol] | several | - | - | -
MQN7tepp: Menaquinone 7 secretion, periplasmatic | Menaquinone 7 [cytosol] => Menaquinone 7 [periplasm] | several | - | - | -
MQN7tex: Menaquinone 7 diffusion extracellular to periplasm | Menaquinone 7 [extracellular space] <=> Menaquinone 7 [periplasm] | several | - | - | -
MRPHN_3GLCtex: Morphine 3-Glucuronide diffusion extracellular to periplasm | Morphine 3-Glucuronide [extracellular space] <=> Morphine 3-Glucuronide [periplasm] | several | - | - | -
MRPHN_3GLCt2pp: Glucuronate transport in via proton symport Morphine 3-Glucuronide, periplasmatic | H+ [periplasm] + Morphine 3-Glucuronide [periplasm] => H+ [cytosol] + Morphine 3-Glucuronide [cytosol] | several | - | - | -
MRPHN_6GLCtex: Morphine 6-Glucuronide diffusion extracellular to periplasm | Morphine 6-Glucuronide [extracellular space] <=> Morphine 6-Glucuronide [periplasm] | several | - | - | -
MRPHN_6GLCt2pp: Glucuronate transport in via proton symport Morphine 6-Glucuronide, periplasmatic | H+ [periplasm] + Morphine 6-Glucuronide [periplasm] => H+ [cytosol] + Morphine 6-Glucuronide [cytosol] | several | - | - | -
MRPHNtepp: beta-glucuronidase reaction product export Morphine, periplasmatic | Morphine [cytosol] => Morphine [periplasm] | several | - | - | -
MRPHNtex: Morphine diffusion extracellular to periplasm | Morphine [extracellular space] <=> Morphine [periplasm] | several | - | - | -
MSO3tex: methanesulfonate diffusion extracellular to periplasm | methanesulfonate [extracellular space] <=> methanesulfonate [periplasm] | several | - | - | -
MSO3abcpp: methanesulfonate transport via ABC system (periplasm), periplasmatic | ATP [cytosol] + H2O [cytosol] + methanesulfonate [periplasm] => ADP [cytosol] + H+ [cytosol] + methanesulfonate [cytosol] + phosphate [cytosol] | several | - | - | -
MTHFTepp: Transport of Thf, Extracellular , periplasmatic | 5-Methyltetrahydrofolate [cytosol] => 5-Methyltetrahydrofolate [periplasm] | several | - | - | -
MTZ_GLCtex: Metronidazole Beta-D-Glucuronide diffusion extracellular to periplasm | Metronidazole Beta-D-Glucuronide [extracellular space] <=> Metronidazole Beta-D-Glucuronide [periplasm] | several | - | - | -
MTZ_GLCt2pp: Glucuronate transport in via proton symport Metronidazole Beta-D-Glucuronide, periplasmatic | H+ [periplasm] + Metronidazole Beta-D-Glucuronide [periplasm] => H+ [cytosol] + Metronidazole Beta-D-Glucuronide [cytosol] | several | - | - | -
MTZtepp: beta-glucuronidase reaction product export Metronidazole, periplasmatic | Metronidazole [cytosol] => Metronidazole [periplasm] | several | - | - | -
MTZtex: Metronidazole diffusion extracellular to periplasm | Metronidazole [extracellular space] <=> Metronidazole [periplasm] | several | - | - | -
NA1tex: Sodium diffusion extracellular to periplasm | Sodium [extracellular space] <=> Sodium [periplasm] | several | - | - | -
NACt2rpp: Nicotinic acid transport by proton symport reversible, periplasmatic | H+ [cytosol] + Nicotinate [cytosol] <=> H+ [periplasm] + Nicotinate [periplasm] | several | - | - | -
NACtex: Nicotinate diffusion extracellular to periplasm | Nicotinate [extracellular space] <=> Nicotinate [periplasm] | several | - | - | -
NAt3_1pp: Sodium Proton Antiporter (H:Na Is 1:1), periplasmatic | H+ [periplasm] + Sodium [cytosol] <=> H+ [cytosol] + Sodium [periplasm] | several | - | - | -
NCAMt2rpp: Nicotinamide transport by proton symport reversible, periplasmatic | H+ [cytosol] + Nicotinamide [cytosol] <=> H+ [periplasm] + Nicotinamide [periplasm] | several | - | - | -
NCAMtex: Nicotinamide diffusion extracellular to periplasm | Nicotinamide [extracellular space] <=> Nicotinamide [periplasm] | several | - | - | -
NCHLPHNCLtex: Nitrosochloramphenicol diffusion extracellular to periplasm | Nitrosochloramphenicol [extracellular space] <=> Nitrosochloramphenicol [periplasm] | several | - | - | -
NH4tbpp: Transport of Ammonium ion, periplasmatic | Ammonium [periplasm] <=> Ammonium [cytosol] | several | - | - | -
NH4tex: Ammonium diffusion extracellular to periplasm | Ammonium [extracellular space] <=> Ammonium [periplasm] | several | - | - | -
NMNtex: NMN diffusion extracellular to periplasm | NMN [extracellular space] <=> NMN [periplasm] | several | - | - | -
NMNPpp: NMN permease, periplasmatic | NMN [periplasm] => NMN [cytosol] | several | - | - | -
NO2tex: Nitrite diffusion extracellular to periplasm | Nitrite [extracellular space] <=> Nitrite [periplasm] | several | - | - | -
NO2t2pp: nitrite transport in via proton symport, irreversible, periplasmatic | H+ [periplasm] + Nitrite [periplasm] => H+ [cytosol] + Nitrite [cytosol] | several | - | - | -
NO3t7pp: nitrate transport in via nitrite antiport, periplasmatic | Nitrite [cytosol] + Nitrate [periplasm] => Nitrite [periplasm] + Nitrate [cytosol] | several | - | - | -
NO3tex: Nitrate diffusion extracellular to periplasm | Nitrate [extracellular space] <=> Nitrate [periplasm] | several | - | - | -
NO3abcpp: nitrate transport via ABC system, periplasmatic | ATP [cytosol] + H2O [cytosol] + Nitrate [periplasm] => ADP [cytosol] + H+ [cytosol] + Nitrate [cytosol] + phosphate [cytosol] | several | 3.6.3.26 | - | -
NSLDP_M5_GLCtex: Nisoldipine (M5) Glucuronide diffusion extracellular to periplasm | Nisoldipine (M5) Glucuronide [extracellular space] <=> Nisoldipine (M5) Glucuronide [periplasm] | several | - | - | -
NSLDP_M5_GLCt2pp: Glucuronate transport in via proton symport Nisoldipine (M5) Glucuronide, periplasmatic | H+ [periplasm] + Nisoldipine (M5) Glucuronide [periplasm] => H+ [cytosol] + Nisoldipine (M5) Glucuronide [cytosol] | several | - | - | -
NSLDP_M5tepp: beta-glucuronidase reaction product export Nisoldipine (M5), periplasmatic | Nisoldipine (M5) [cytosol] => Nisoldipine (M5) [periplasm] | several | - | - | -
NSLDP_M5tex: Nisoldipine (M5) diffusion extracellular to periplasm | Nisoldipine (M5) [extracellular space] <=> Nisoldipine (M5) [periplasm] | several | - | - | -
NVERP_GLCtex: Norverapamil Glucuronide diffusion extracellular to periplasm | Norverapamil Glucuronide [extracellular space] <=> Norverapamil Glucuronide [periplasm] | several | - | - | -
NVERP_GLCt2pp: Glucuronate transport in via proton symport Norverapamil Glucuronide, periplasmatic | H+ [periplasm] + Norverapamil Glucuronide [periplasm] => H+ [cytosol] + Norverapamil Glucuronide [cytosol] | several | - | - | -
NVERPtex: Norverapamil diffusion extracellular to periplasm | Norverapamil [extracellular space] <=> Norverapamil [periplasm] | several | - | - | -
NZPtex: Nitrazepam, Benzalin, Neozepam diffusion extracellular to periplasm | Nitrazepam, Benzalin, Neozepam [extracellular space] <=> Nitrazepam, Benzalin, Neozepam [periplasm] | several | - | - | -
N_OH_PHTN_GLCtex: N-Hydroxylated Phenacetin Glucuronide diffusion extracellular to periplasm | N-Hydroxylated Phenacetin Glucuronide [extracellular space] <=> N-Hydroxylated Phenacetin Glucuronide [periplasm] | several | - | - | -
N_OH_PHTN_GLCt2pp: Glucuronate transport in via proton symport N-Hydroxylated Phenacetin Glucuronide, periplasmatic | N-Hydroxylated Phenacetin Glucuronide [periplasm] + H+ [periplasm] => N-Hydroxylated Phenacetin Glucuronide [cytosol] + H+ [cytosol] | several | - | - | -
N_OH_PHTNtepp: beta-glucuronidase reaction product export N-Hydroxylated Phenacetin, periplasmatic | N-Hydroxylated Phenacetin [cytosol] => N-Hydroxylated Phenacetin [periplasm] | several | - | - | -
N_OH_PHTNtex: N-Hydroxylated Phenacetin diffusion extracellular to periplasm | N-Hydroxylated Phenacetin [extracellular space] <=> N-Hydroxylated Phenacetin [periplasm] | several | - | - | -
O2t5ipp: O2 transport in via diffusion, periplasmatic | O2 [periplasm] => O2 [cytosol] | several | - | - | -
O2tex: O2 diffusion extracellular to periplasm | O2 [extracellular space] <=> O2 [periplasm] | several | - | - | -
OCDCAtex: octadecanoate (n-C18:0) diffusion extracellular to periplasm | octadecanoate (n-C18:0) [extracellular space] <=> octadecanoate (n-C18:0) [periplasm] | several | - | - | -
OCDCAt2pp: Octadecanoate transport via proton symport, periplasmatic | H+ [periplasm] + octadecanoate (n-C18:0) [periplasm] => H+ [cytosol] + octadecanoate (n-C18:0) [cytosol] | several | - | - | -
ODSM_EGLTMN_GLCtex: O-Desmethylepigalantamine Glucuronide diffusion extracellular to periplasm | O-Desmethylepigalantamine Glucuronide [extracellular space] <=> O-Desmethylepigalantamine Glucuronide [periplasm] | several | - | - | -
ODSM_EGLTMN_GLCt2pp: Glucuronate transport in via proton symport O-Desmethylepigalantamine Glucuronide, periplasmatic | H+ [periplasm] + O-Desmethylepigalantamine Glucuronide [periplasm] => H+ [cytosol] + O-Desmethylepigalantamine Glucuronide [cytosol] | several | - | - | -
ODSM_EGLTMNtepp: beta-glucuronidase reaction product export O-Desmethylepigalantamine, periplasmatic | O-Desmethylepigalantamine [cytosol] => O-Desmethylepigalantamine [periplasm] | several | - | - | -
ODSM_EGLTMNtex: O-Desmethylepigalantamine diffusion extracellular to periplasm | O-Desmethylepigalantamine [extracellular space] <=> O-Desmethylepigalantamine [periplasm] | several | - | - | -
ODSM_GLTMN_GLCtex: O-Desmethylgalantamine Glucuronide diffusion extracellular to periplasm | O-Desmethylgalantamine Glucuronide [extracellular space] <=> O-Desmethylgalantamine Glucuronide [periplasm] | several | - | - | -
ODSM_GLTMN_GLCt2pp: Glucuronate transport in via proton symport O-Desmethylgalantamine Glucuronide, periplasmatic | H+ [periplasm] + O-Desmethylgalantamine Glucuronide [periplasm] => H+ [cytosol] + O-Desmethylgalantamine Glucuronide [cytosol] | several | - | - | -
ODSM_GLTMNtepp: beta-glucuronidase reaction product export O-Desmethylgalantamine, periplasmatic | O-Desmethylgalantamine [cytosol] => O-Desmethylgalantamine [periplasm] | several | - | - | -
ODSM_GLTMNtex: O-Desmethylgalantamine diffusion extracellular to periplasm | O-Desmethylgalantamine [extracellular space] <=> O-Desmethylgalantamine [periplasm] | several | - | - | -
OH_ETR_GLCtex: Etravarine Monohydroxylated Glucuronide (M7) diffusion extracellular to periplasm | Etravarine Monohydroxylated Glucuronide (M7) [extracellular space] <=> Etravarine Monohydroxylated Glucuronide (M7) [periplasm] | several | - | - | -
OH_ETR_GLCt2pp: Glucuronate transport in via proton symport Etravarine Monohydroxylated Glucuronide (M7), periplasmatic | H+ [periplasm] + Etravarine Monohydroxylated Glucuronide (M7) [periplasm] => H+ [cytosol] + Etravarine Monohydroxylated Glucuronide (M7) [cytosol] | several | - | - | -
OH_ETRtepp: beta-glucuronidase reaction product export Etravarine Monohydroxylated (M1  M2  M3), periplasmatic | Etravarine Monohydroxylated (M1, M2, M3) [cytosol] => Etravarine Monohydroxylated (M1, M2, M3) [periplasm] | several | - | - | -
OH_ETRtex: Etravarine Monohydroxylated (M1, M2, M3) diffusion extracellular to periplasm | Etravarine Monohydroxylated (M1, M2, M3) [extracellular space] <=> Etravarine Monohydroxylated (M1, M2, M3) [periplasm] | several | - | - | -
OH_PBL_GLCtex: Phenobarbital O-Glucuronide diffusion extracellular to periplasm | Phenobarbital O-Glucuronide [extracellular space] <=> Phenobarbital O-Glucuronide [periplasm] | several | - | - | -
OH_PBL_GLCt2pp: Glucuronate transport in via proton symport Phenobarbital O-Glucuronide, periplasmatic | H+ [periplasm] + Phenobarbital O-Glucuronide [periplasm] => H+ [cytosol] + Phenobarbital O-Glucuronide [cytosol] | several | - | - | -
OH_PBLtepp: beta-glucuronidase reaction product export P-Hydroxyphenobarbital, periplasmatic | P-Hydroxyphenobarbital [cytosol] => P-Hydroxyphenobarbital [periplasm] | several | - | - | -
OH_PBLtex: P-Hydroxyphenobarbital diffusion extracellular to periplasm | P-Hydroxyphenobarbital [extracellular space] <=> P-Hydroxyphenobarbital [periplasm] | several | - | - | -
PACtex: phenylacetate diffusion extracellular to periplasm | phenylacetate [extracellular space] <=> phenylacetate [periplasm] | several | - | - | -
PACt2rpp: phenylacetate transport in via proton symporter, periplasmatic | H+ [periplasm] + phenylacetate [periplasm] <=> H+ [cytosol] + phenylacetate [cytosol] | several | - | - | -
PBtex: Lead diffusion extracellular to periplasm | Lead [extracellular space] <=> Lead [periplasm] | several | - | - | -
PBtpp: Lead (Pb+2) ABC transporter, periplasmatic | ATP [cytosol] + H2O [cytosol] + Lead [cytosol] => ADP [cytosol] + H+ [cytosol] + Lead [periplasm] + phosphate [cytosol] | several | - | - | -
PCRESOLtex: p-Cresol diffusion extracellular to periplasm | p-Cresol [extracellular space] <=> p-Cresol [periplasm] | several | - | - | -
PCRESOLt2rpp: p-cresol transport via proton symport, periplasmatic | H+ [periplasm] + p-Cresol [periplasm] <=> H+ [cytosol] + p-Cresol [cytosol] | several | - | - | -
PHEMEtex: Protoheme diffusion extracellular to periplasm | Protoheme [extracellular space] <=> Protoheme [periplasm] | several | - | - | -
HEMEtipp: Heme transport via ABC system, periplasmatic | ATP [cytosol] + H2O [cytosol] + Protoheme [periplasm] => ADP [cytosol] + H+ [cytosol] + Protoheme [cytosol] + phosphate [cytosol] | several | - | - | -
PHE_Ltex: L-phenylalanine diffusion extracellular to periplasm | L-phenylalanine [extracellular space] <=> L-phenylalanine [periplasm] | several | - | - | -
PHEt2pp: L-phenylalanine transport via proton symport, periplasmatic | H+ [periplasm] + L-phenylalanine [periplasm] => H+ [cytosol] + L-phenylalanine [cytosol] | several | - | - | -
PHEtecpp: Transport of L-Phenylalanine  via Diffusion, periplasmatic | L-phenylalanine [periplasm] <=> L-phenylalanine [cytosol] | several | - | - | -
PHPPA_GLCtex: 3-(3-Hydroxyphenyl)Propionate Glucuronide diffusion extracellular to periplasm | 3-(3-Hydroxyphenyl)Propionate Glucuronide [extracellular space] <=> 3-(3-Hydroxyphenyl)Propionate Glucuronide [periplasm] | several | - | - | -
PHPPA_GLCt2pp: Glucuronate transport in via proton symport 3-(3-Hydroxyphenyl)Propionate Glucuronide, periplasmatic | H+ [periplasm] + 3-(3-Hydroxyphenyl)Propionate Glucuronide [periplasm] => H+ [cytosol] + 3-(3-Hydroxyphenyl)Propionate Glucuronide [cytosol] | several | - | - | -
PHPPAtepp: beta-glucuronidase reaction product export 3-(3-hydroxyphenyl)propionate, periplasmatic | p-hydroxyphenylpropionic acid [cytosol] => p-hydroxyphenylpropionic acid [periplasm] | several | - | - | -
PHPPAtex: p-hydroxyphenylpropionic acid diffusion extracellular to periplasm | p-hydroxyphenylpropionic acid [extracellular space] <=> p-hydroxyphenylpropionic acid [periplasm] | several | - | - | -
PHTN_GLCtex: Phenacetin Glucuronide diffusion extracellular to periplasm | Phenacetin Glucuronide [extracellular space] <=> Phenacetin Glucuronide [periplasm] | several | - | - | -
PHTN_GLCt2pp: Glucuronate transport in via proton symport Phenacetin Glucuronide, periplasmatic | H+ [periplasm] + Phenacetin Glucuronide [periplasm] => H+ [cytosol] + Phenacetin Glucuronide [cytosol] | several | - | - | -
PIMEtex: Pimelate diffusion extracellular to periplasm | Pimelate [extracellular space] <=> Pimelate [periplasm] | several | - | - | -
PIMEtrpp: pimelate transport via diffusion, reversible, periplasmatic | Pimelate [periplasm] <=> Pimelate [cytosol] | several | - | - | -
PIabcpp: phosphate transport via ABC system, periplasmatic | ATP [cytosol] + H2O [cytosol] + phosphate [periplasm] => ADP [cytosol] + H+ [cytosol] + 2 phosphate [cytosol] | several | - | - | -
PIt6bipp: PIt6b irreversible, periplasmatic | H+ [periplasm] + phosphate [periplasm] => H+ [cytosol] + phosphate [cytosol] | several | - | - | -
PIt7irpp: PIt7ir, periplasmatic | 3 Sodium [periplasm] + phosphate [periplasm] => 3 Sodium [cytosol] + phosphate [cytosol] | several | - | - | -
PItex: hydrogenphosphate diffusion extracellular to periplasm | phosphate [extracellular space] <=> phosphate [periplasm] | several | - | - | -
PNTO_Rtex: (R)-Pantothenate diffusion extracellular to periplasm | (R)-Pantothenate [extracellular space] <=> (R)-Pantothenate [periplasm] | several | - | - | -
PNTOt4pp: Pantothenate sodium symporter, periplasmatic | Sodium [periplasm] + (R)-Pantothenate [periplasm] => Sodium [cytosol] + (R)-Pantothenate [cytosol] | several | - | - | -
PPAt2rpp: Propionate transport via proton symport reversible, periplasmatic | H+ [cytosol] + Propionate [cytosol] <=> H+ [periplasm] + Propionate [periplasm] | several | - | - | -
PPAtex: propionate diffusion extracellular to periplasm | Propionate [extracellular space] <=> Propionate [periplasm] | several | - | - | -
PPIt2epp: Diphosphate export via proton symport, periplasmatic | H+ [cytosol] + Diphosphate [cytosol] => H+ [periplasm] + Diphosphate [periplasm] | several | - | - | -
PPItex: Diphosphate diffusion extracellular to periplasm | Diphosphate [extracellular space] <=> Diphosphate [periplasm] | several | - | - | -
PPPNtex: Phenylpropanoate diffusion extracellular to periplasm | Phenylpropanoate [extracellular space] <=> Phenylpropanoate [periplasm] | several | - | - | -
PPPNt2rpp: 3-phenylpropionate transport via proton symport, reversible, periplasmatic | H+ [periplasm] + Phenylpropanoate [periplasm] <=> H+ [cytosol] + Phenylpropanoate [cytosol] | several | - | - | -
PROB_GLCtex: Probenecid Acyl Beta-D-Glucuronide diffusion extracellular to periplasm | Probenecid Acyl Beta-D-Glucuronide [extracellular space] <=> Probenecid Acyl Beta-D-Glucuronide [periplasm] | several | - | - | -
PROB_GLCt2pp: Glucuronate transport in via proton symport Probenecid Acyl Beta-D-Glucuronide, periplasmatic | H+ [periplasm] + Probenecid Acyl Beta-D-Glucuronide [periplasm] => H+ [cytosol] + Probenecid Acyl Beta-D-Glucuronide [cytosol] | several | - | - | -
PROBtepp: beta-glucuronidase reaction product export Probenecid, periplasmatic | Probenecid [cytosol] => Probenecid [periplasm] | several | - | - | -
PROBtex: Probenecid diffusion extracellular to periplasm | Probenecid [extracellular space] <=> Probenecid [periplasm] | several | - | - | -
PRONT_GLCtex: Prontosil Glucuronide diffusion extracellular to periplasm | Prontosil Glucuronide [extracellular space] <=> Prontosil Glucuronide [periplasm] | several | - | - | -
PRONT_GLCt2pp: Glucuronate transport in via proton symport Prontosil Glucuronide, periplasmatic | H+ [periplasm] + Prontosil Glucuronide [periplasm] => H+ [cytosol] + Prontosil Glucuronide [cytosol] | several | - | - | -
PRONTtepp: beta-glucuronidase reaction product export Prontosil, periplasmatic | Prontosil [cytosol] => Prontosil [periplasm] | several | - | - | -
PRONTtex: Prontosil diffusion extracellular to periplasm | Prontosil [extracellular space] <=> Prontosil [periplasm] | several | - | - | -
PROPL_GLCtex: Propranolol Glucuronide diffusion extracellular to periplasm | Propranolol Glucuronide [extracellular space] <=> Propranolol Glucuronide [periplasm] | several | - | - | -
PROPL_GLCt2pp: Glucuronate transport in via proton symport Propranolol Glucuronide, periplasmatic | H+ [periplasm] + Propranolol Glucuronide [periplasm] => H+ [cytosol] + Propranolol Glucuronide [cytosol] | several | - | - | -
PROPLtepp: beta-glucuronidase reaction product export Propranolol, periplasmatic | Propranolol [cytosol] => Propranolol [periplasm] | several | - | - | -
PROPLtex: Propranolol diffusion extracellular to periplasm | Propranolol [extracellular space] <=> Propranolol [periplasm] | several | - | - | -
PRO_Ltex: L-proline diffusion extracellular to periplasm | L-proline [extracellular space] <=> L-proline [periplasm] | several | - | - | -
PROPAT4tepp: Transport of Proline via Pat4, periplasmatic | L-proline [periplasm] <=> L-proline [cytosol] | several | - | - | -
PROabcpp: L-proline transport via ABC system, periplasmatic | ATP [cytosol] + H2O [cytosol] + L-proline [periplasm] => ADP [cytosol] + H+ [cytosol] + phosphate [cytosol] + L-proline [cytosol] | several | - | - | -
PROt2pp: L proline transport in via proton symport, periplasmatic | H+ [periplasm] + L-proline [periplasm] => H+ [cytosol] + L-proline [cytosol] | several | - | - | -
PROt4pp: Na+/Proline-L Symporter, periplasmatic | Sodium [periplasm] + L-proline [periplasm] => Sodium [cytosol] + L-proline [cytosol] | several | - | - | -
PRX_MII_GLCtex: Paroxetine Mii Glucuronide diffusion extracellular to periplasm | Paroxetine Mii Glucuronide [extracellular space] <=> Paroxetine Mii Glucuronide [periplasm] | several | - | - | -
PRX_MII_GLCt2pp: Glucuronate transport in via proton symport Paroxetine Mii Glucuronide, periplasmatic | H+ [periplasm] + Paroxetine Mii Glucuronide [periplasm] => H+ [cytosol] + Paroxetine Mii Glucuronide [cytosol] | several | - | - | -
PRX_MIItepp: beta-glucuronidase reaction product export Paroxetine Mii, periplasmatic | Paroxetine Mii [cytosol] => Paroxetine Mii [periplasm] | several | - | - | -
PRX_MIItex: Paroxetine Mii diffusion extracellular to periplasm | Paroxetine Mii [extracellular space] <=> Paroxetine Mii [periplasm] | several | - | - | -
PRX_MI_GLCtex: Paroxetine Mi Glucuronide diffusion extracellular to periplasm | Paroxetine Mi Glucuronide [extracellular space] <=> Paroxetine Mi Glucuronide [periplasm] | several | - | - | -
PRX_MI_GLCt2pp: Glucuronate transport in via proton symport Paroxetine Mi Glucuronide, periplasmatic | H+ [periplasm] + Paroxetine Mi Glucuronide [periplasm] => H+ [cytosol] + Paroxetine Mi Glucuronide [cytosol] | several | - | - | -
PRX_MItepp: beta-glucuronidase reaction product export Paroxetine Mi, periplasmatic | Paroxetine Mi [cytosol] => Paroxetine Mi [periplasm] | several | - | - | -
PRX_MItex: Paroxetine Mi diffusion extracellular to periplasm | Paroxetine Mi [extracellular space] <=> Paroxetine Mi [periplasm] | several | - | - | -
PTVSTGLUCtex: pitavastatin-glucuronide diffusion extracellular to periplasm | pitavastatin-glucuronide [extracellular space] <=> pitavastatin-glucuronide [periplasm] | several | - | - | -
PTVSTGLUCt2pp: Glucuronate transport in via proton symport pitavastatin-glucuronide, periplasmatic | H+ [periplasm] + pitavastatin-glucuronide [periplasm] => H+ [cytosol] + pitavastatin-glucuronide [cytosol] | several | - | - | -
PTVSTtepp: beta-glucuronidase reaction product export pitavastatin, periplasmatic | pitavastatin [cytosol] => pitavastatin [periplasm] | several | - | - | -
PTVSTtex: pitavastatin diffusion extracellular to periplasm | pitavastatin [extracellular space] <=> pitavastatin [periplasm] | several | - | - | -
PVSGLUCtex: pravastatin glucuronide diffusion extracellular to periplasm | pravastatin glucuronide [extracellular space] <=> pravastatin glucuronide [periplasm] | several | - | - | -
PVSGLUCt2pp: Glucuronate transport in via proton symport pravastatin glucuronide, periplasmatic | H+ [periplasm] + pravastatin glucuronide [periplasm] => H+ [cytosol] + pravastatin glucuronide [cytosol] | several | - | - | -
PVStepp: beta-glucuronidase reaction product export pravastatin, periplasmatic | pravastatin [cytosol] => pravastatin [periplasm] | several | - | - | -
PVStex: pravastatin diffusion extracellular to periplasm | pravastatin [extracellular space] <=> pravastatin [periplasm] | several | - | - | -
PYDAMtex: Pyridoxamine diffusion extracellular to periplasm | Pyridoxamine [extracellular space] <=> Pyridoxamine [periplasm] | several | - | - | -
PYDAMabcpp: Pyridoxamine transport via ECF transporter, periplasmatic | ATP [cytosol] + H2O [cytosol] + Pyridoxamine [periplasm] => ADP [cytosol] + H+ [cytosol] + phosphate [cytosol] + Pyridoxamine [cytosol] | several | - | - | -
PYDXNtex: Pyridoxine diffusion extracellular to periplasm | Pyridoxine [extracellular space] <=> Pyridoxine [periplasm] | several | - | - | -
PYDXNabcpp: Pyridoxine transport via ECF transporter, periplasmatic | ATP [cytosol] + H2O [cytosol] + Pyridoxine [periplasm] => ADP [cytosol] + H+ [cytosol] + phosphate [cytosol] + Pyridoxine [cytosol] | several | - | - | -
PYDXtex: Pyridoxal diffusion extracellular to periplasm | Pyridoxal [extracellular space] <=> Pyridoxal [periplasm] | several | - | - | -
PYDXabcpp: Pyridoxal transport via ECF transporter, periplasmatic | ATP [cytosol] + H2O [cytosol] + Pyridoxal [periplasm] => ADP [cytosol] + H+ [cytosol] + phosphate [cytosol] + Pyridoxal [cytosol] | several | - | - | -
Q8tex: Ubiquinone-8 diffusion extracellular to periplasm | Ubiquinone-8 [extracellular space] <=> Ubiquinone-8 [periplasm] | several | - | - | -
R406_GLCtex: Lactam N-Glucuronide Of R406 diffusion extracellular to periplasm | Lactam N-Glucuronide Of R406 [extracellular space] <=> Lactam N-Glucuronide Of R406 [periplasm] | several | - | - | -
R406_GLCt2pp: Glucuronate transport in via proton symport Lactam N-Glucuronide Of R406, periplasmatic | H+ [periplasm] + Lactam N-Glucuronide Of R406 [periplasm] => H+ [cytosol] + Lactam N-Glucuronide Of R406 [cytosol] | several | - | - | -
R406tepp: beta-glucuronidase reaction product export R406, periplasmatic | R406 [cytosol] => R406 [periplasm] | several | - | - | -
R406tex: R406 diffusion extracellular to periplasm | R406 [extracellular space] <=> R406 [periplasm] | several | - | - | -
R529_GLCtex: Glucuronide R529 diffusion extracellular to periplasm | Glucuronide R529 [extracellular space] <=> Glucuronide R529 [periplasm] | several | - | - | -
R529_GLCt2pp: Glucuronate transport in via proton symport Glucuronide R529, periplasmatic | H+ [periplasm] + Glucuronide R529 [periplasm] => H+ [cytosol] + Glucuronide R529 [cytosol] | several | - | - | -
R529tepp: beta-glucuronidase reaction product export R529, periplasmatic | R529 [cytosol] => R529 [periplasm] | several | - | - | -
R529tex: R529 diffusion extracellular to periplasm | R529 [extracellular space] <=> R529 [periplasm] | several | - | - | -
R788tex: R788 (Fostamatinib) diffusion extracellular to periplasm | R788 (Fostamatinib) [extracellular space] <=> R788 (Fostamatinib) [periplasm] | several | - | - | -
REGFNB_GLCtex: regorafenib-N-?î?Ö-glucuronide diffusion extracellular to periplasm | regorafenib-N-ß-glucuronide [extracellular space] <=> regorafenib-N-ß-glucuronide [periplasm] | several | - | - | -
REGFNB_GLCt2pp: Glucuronate transport in via proton symport regorafenib-glucuronide, periplasmatic | H+ [periplasm] + regorafenib-N-ß-glucuronide [periplasm] => H+ [cytosol] + regorafenib-N-ß-glucuronide [cytosol] | several | - | - | -
REGFNBtepp: beta-glucuronidase reaction product export regorafenib, periplasmatic | Regorafenib [cytosol] => Regorafenib [periplasm] | several | - | - | -
REGFNBtex: Regorafenib diffusion extracellular to periplasm | Regorafenib [extracellular space] <=> Regorafenib [periplasm] | several | - | - | -
REP_GLCtex: Repaglinide Acyl-Beta-D-Glucuronide diffusion extracellular to periplasm | Repaglinide Acyl-Beta-D-Glucuronide [extracellular space] <=> Repaglinide Acyl-Beta-D-Glucuronide [periplasm] | several | - | - | -
REP_GLCt2pp: Glucuronate transport in via proton symport Repaglinide Acyl-Beta-D-Glucuronide, periplasmatic | H+ [periplasm] + Repaglinide Acyl-Beta-D-Glucuronide [periplasm] => H+ [cytosol] + Repaglinide Acyl-Beta-D-Glucuronide [cytosol] | several | - | - | -
REPtepp: beta-glucuronidase reaction product export Repaglinide, periplasmatic | Repaglinide [cytosol] => Repaglinide [periplasm] | several | - | - | -
REPtex: Repaglinide diffusion extracellular to periplasm | Repaglinide [extracellular space] <=> Repaglinide [periplasm] | several | - | - | -
RIBFLVtex: Riboflavin diffusion extracellular to periplasm | Riboflavin [extracellular space] <=> Riboflavin [periplasm] | several | - | - | -
RIBFLVt2rpp: riboflavin transport in via proton symport reversible, periplasmatic | H+ [periplasm] + Riboflavin [periplasm] <=> H+ [cytosol] + Riboflavin [cytosol] | several | - | - | -
RIB_Dtex: D-ribose diffusion extracellular to periplasm | D-ribose [extracellular space] <=> D-ribose [periplasm] | several | - | - | -
RIBabcpp: D-ribose transport via ABC system, periplasmatic | ATP [cytosol] + H2O [cytosol] + D-ribose [periplasm] => ADP [cytosol] + H+ [cytosol] + phosphate [cytosol] + D-ribose [cytosol] | several | 3.6.3.17 | - | -
RIBABCtepp: D-ribose transport out via ABC system, periplasmatic | ATP [cytosol] + H2O [cytosol] + D-ribose [cytosol] => ADP [cytosol] + H+ [cytosol] + phosphate [cytosol] + D-ribose [periplasm] | several | - | - | -
RMNtex: L-Rhamnose diffusion extracellular to periplasm | L-Rhamnose [extracellular space] <=> L-Rhamnose [periplasm] | several | - | - | -
RMNt2pp: L-rhamnose transport via proton symport, periplasmatic | H+ [periplasm] + L-Rhamnose [periplasm] <=> H+ [cytosol] + L-Rhamnose [cytosol] | several | - | - | -
RPN_104557_CB_GLCtex: SKF 104557 Carbamyl Glucuronide diffusion extracellular to periplasm | SKF 104557 Carbamyl Glucuronide [extracellular space] <=> SKF 104557 Carbamyl Glucuronide [periplasm] | several | - | - | -
RPN_104557_CB_GLCt2pp: Glucuronate transport in via proton symport SKF 104557 Carbamyl Glucuronide, periplasmatic | H+ [periplasm] + SKF 104557 Carbamyl Glucuronide [periplasm] => H+ [cytosol] + SKF 104557 Carbamyl Glucuronide [cytosol] | several | - | - | -
RPN_104557tepp: beta-glucuronidase reaction product export SKF 104557  (N-Despropyl Ropinirole), periplasmatic | SKF 104557 (N-Despropyl Ropinirole) [cytosol] => SKF 104557 (N-Despropyl Ropinirole) [periplasm] | several | - | - | -
RPN_104557tex: SKF 104557  (N-Despropyl Ropinirole) diffusion extracellular to periplasm | SKF 104557 (N-Despropyl Ropinirole) [extracellular space] <=> SKF 104557 (N-Despropyl Ropinirole) [periplasm] | several | - | - | -
RPN_96990_GLCtex: SKF 96990 Glucuronide diffusion extracellular to periplasm | SKF 96990 Glucuronide [extracellular space] <=> SKF 96990 Glucuronide [periplasm] | several | - | - | -
RPN_96990_GLCt2pp: Glucuronate transport in via proton symport SKF 96990 Glucuronide, periplasmatic | H+ [periplasm] + SKF 96990 Glucuronide [periplasm] => H+ [cytosol] + SKF 96990 Glucuronide [cytosol] | several | - | - | -
RPN_96990tepp: beta-glucuronidase reaction product export SKF 96990, periplasmatic | SKF 96990 [cytosol] => SKF 96990 [periplasm] | several | - | - | -
RPN_96990tex: SKF 96990 diffusion extracellular to periplasm | SKF 96990 [extracellular space] <=> SKF 96990 [periplasm] | several | - | - | -
RPN_OH_GLCtex: SKF 89124 Glucuronide diffusion extracellular to periplasm | SKF 89124 Glucuronide [extracellular space] <=> SKF 89124 Glucuronide [periplasm] | several | - | - | -
RPN_OH_GLCt2pp: Glucuronate transport in via proton symport SKF 89124 Glucuronide, periplasmatic | H+ [periplasm] + SKF 89124 Glucuronide [periplasm] => H+ [cytosol] + SKF 89124 Glucuronide [cytosol] | several | - | - | -
RPN_OHtepp: beta-glucuronidase reaction product export Hydroxy Ropinirole, periplasmatic | Hydroxy Ropinirole [cytosol] => Hydroxy Ropinirole [periplasm] | several | - | - | -
RPN_OHtex: Hydroxy Ropinirole diffusion extracellular to periplasm | Hydroxy Ropinirole [extracellular space] <=> Hydroxy Ropinirole [periplasm] | several | - | - | -
RSVGLUCtex: rosuvastatin-glucuronide diffusion extracellular to periplasm | rosuvastatin-glucuronide [extracellular space] <=> rosuvastatin-glucuronide [periplasm] | several | - | - | -
RSVGLUCt2pp: Glucuronate transport in via proton symport rosuvastatin-glucuronide, periplasmatic | H+ [periplasm] + rosuvastatin-glucuronide [periplasm] => H+ [cytosol] + rosuvastatin-glucuronide [cytosol] | several | - | - | -
RSVtepp: beta-glucuronidase reaction product export rosuvastatin, periplasmatic | rosuvastatin [cytosol] => rosuvastatin [periplasm] | several | - | - | -
RSVtex: rosuvastatin diffusion extracellular to periplasm | rosuvastatin [extracellular space] <=> rosuvastatin [periplasm] | several | - | - | -
R_6OH_WARF_GLCtex: R-6-Hydroxywarfarin Glucuronate diffusion extracellular to periplasm | R-6-Hydroxywarfarin Glucuronate [extracellular space] <=> R-6-Hydroxywarfarin Glucuronate [periplasm] | several | - | - | -
R_6OH_WARF_GLCt2pp: Glucuronate transport in via proton symport R-6-Hydroxywarfarin Glucuronate, periplasmatic | R-6-Hydroxywarfarin Glucuronate [periplasm] + H+ [periplasm] => R-6-Hydroxywarfarin Glucuronate [cytosol] + H+ [cytosol] | several | - | - | -
R_6OH_WARFtepp: beta-glucuronidase reaction product export R-6-Hydroxywarfarin, periplasmatic | R-6-Hydroxywarfarin [cytosol] => R-6-Hydroxywarfarin [periplasm] | several | - | - | -
R_6OH_WARFtex: R-6-Hydroxywarfarin diffusion extracellular to periplasm | R-6-Hydroxywarfarin [extracellular space] <=> R-6-Hydroxywarfarin [periplasm] | several | - | - | -
R_7OH_WARF_GLCtex: R-7-Hydroxy Warfarin Glucuronate diffusion extracellular to periplasm | R-7-Hydroxy Warfarin Glucuronate [extracellular space] <=> R-7-Hydroxy Warfarin Glucuronate [periplasm] | several | - | - | -
R_7OH_WARF_GLCt2pp: Glucuronate transport in via proton symport R-7-Hydroxy Warfarin Glucuronate, periplasmatic | R-7-Hydroxy Warfarin Glucuronate [periplasm] + H+ [periplasm] => R-7-Hydroxy Warfarin Glucuronate [cytosol] + H+ [cytosol] | several | - | - | -
R_7OH_WARFtepp: beta-glucuronidase reaction product export R-7-Hydroxywarfarin, periplasmatic | R-7-Hydroxywarfarin [cytosol] => R-7-Hydroxywarfarin [periplasm] | several | - | - | -
R_7OH_WARFtex: R-7-Hydroxywarfarin diffusion extracellular to periplasm | R-7-Hydroxywarfarin [extracellular space] <=> R-7-Hydroxywarfarin [periplasm] | several | - | - | -
R_8OH_WARF_GLCtex: R-8-Hydroxywarfarin Glucuronate diffusion extracellular to periplasm | R-8-Hydroxywarfarin Glucuronate [extracellular space] <=> R-8-Hydroxywarfarin Glucuronate [periplasm] | several | - | - | -
R_8OH_WARF_GLCt2pp: Glucuronate transport in via proton symport R-8-Hydroxywarfarin Glucuronate, periplasmatic | R-8-Hydroxywarfarin Glucuronate [periplasm] + H+ [periplasm] => R-8-Hydroxywarfarin Glucuronate [cytosol] + H+ [cytosol] | several | - | - | -
R_8OH_WARFtepp: beta-glucuronidase reaction product export R-8-Hydroxywarfarin, periplasmatic | R-8-Hydroxywarfarin [cytosol] => R-8-Hydroxywarfarin [periplasm] | several | - | - | -
R_8OH_WARFtex: R-8-Hydroxywarfarin diffusion extracellular to periplasm | R-8-Hydroxywarfarin [extracellular space] <=> R-8-Hydroxywarfarin [periplasm] | several | - | - | -
SALCNtex: Salicin diffusion extracellular to periplasm | Salicin [extracellular space] <=> Salicin [periplasm] | several | - | - | -
SALCptspp: salicin transport via PEP:Pyr PTS, periplasmatic | Phosphoenolpyruvate [cytosol] + Salicin [periplasm] => Pyruvate [cytosol] + Salicin 6-phosphate [cytosol] | several | - | - | -
SBT_Dtex: D-glucitol diffusion extracellular to periplasm | D-glucitol [extracellular space] <=> D-glucitol [periplasm] | several | - | - | -
SBTptspp: D sorbitol transport via PEPPyr PTS, periplasmatic | Phosphoenolpyruvate [cytosol] + D-glucitol [periplasm] => Pyruvate [cytosol] + D-Sorbitol 6-phosphate [cytosol] | several | - | - | -
SB_611855tepp: beta-glucuronidase reaction product export Sb-611855 (Intermediate Of M3), periplasmatic | Sb-611855 (Intermediate Of M3) [cytosol] => Sb-611855 (Intermediate Of M3) [periplasm] | several | - | - | -
SB_611855tex: Sb-611855 (Intermediate Of M3) diffusion extracellular to periplasm | Sb-611855 (Intermediate Of M3) [extracellular space] <=> Sb-611855 (Intermediate Of M3) [periplasm] | several | - | - | -
SB_Ytepp: beta-glucuronidase reaction product export Sb_Y (Intermediate Of M4), periplasmatic | Sb_Y (Intermediate Of M4) [cytosol] => Sb_Y (Intermediate Of M4) [periplasm] | several | - | - | -
SB_Ytex: Sb_Y (Intermediate Of M4) diffusion extracellular to periplasm | Sb_Y (Intermediate Of M4) [extracellular space] <=> Sb_Y (Intermediate Of M4) [periplasm] | several | - | - | -